A KEGG organism pathway
Organism: Thalassolituus oleivorans R6-15 (Prokaryotes > Bacteria > other Gammaproteobacteria > Thalassolituus) (part 1 of 2)
The steps and any description are KEGG's general ones. This genome's genes are matched to them by orthology.

Reaction sequence 1
(1) L-Glutamate => L-Glutamyl-tRNA(Glu). tRNA(Glu) + L-Glutamate + ATP <=> L-Glutamyl-tRNA(Glu) + Diphosphate + AMP (R05578, EC 6.1.1.17). Catalysed by glutamyl-tRNA synthetase: R615_08095.
(2) L-Glutamyl-tRNA(Glu) => (S)-4-Amino-5-oxopentanoate. L-Glutamyl-tRNA(Glu) + NADPH + H+ <=> (S)-4-Amino-5-oxopentanoate + tRNA(Glu) + NADP+ (R04109, EC 1.2.1.70). Catalysed by glutamyl-tRNA reductase: R615_13240.
(3) (S)-4-Amino-5-oxopentanoate => 5-Aminolevulinate. 5-Aminolevulinate <=> (S)-4-Amino-5-oxopentanoate (R02272, EC 5.4.3.8). Catalysed by glutamate-1-semialdehyde 2,1-aminomutase: R615_01435.
(4) 5-Aminolevulinate => Porphobilinogen. 2 5-Aminolevulinate <=> Porphobilinogen + 2 H2O (R00036, EC 4.2.1.24). Catalysed by porphobilinogen synthase: R615_16650.
(5) Porphobilinogen => Hydroxymethylbilane. 4 Porphobilinogen + H2O <=> Hydroxymethylbilane + 4 Ammonia (R00084, EC 2.5.1.61). Catalysed by hydroxymethylbilane synthase: R615_17205.
(6) Hydroxymethylbilane => Uroporphyrinogen III. Hydroxymethylbilane <=> Uroporphyrinogen III + H2O (R03165, EC 4.2.1.75). Catalysed by uroporphyrinogen-III synthase: R615_17200.
(7) Uroporphyrinogen III => Coproporphyrinogen III. Uroporphyrinogen III <=> Coproporphyrinogen III + 4 CO2 (R03197, EC 4.1.1.37). Catalysed by uroporphyrinogen decarboxylase: hemE (R615_15210).
(8) Coproporphyrinogen III => Protoporphyrinogen IX. Coproporphyrinogen III + Oxygen <=> Protoporphyrinogen IX + 2 CO2 + 2 H2O (R03220, EC 1.3.3.3). Catalysed by coproporphyrinogen III oxidase: R615_00580. Alternatively: Coproporphyrinogen III + 2 S-Adenosyl-L-methionine <=> Protoporphyrinogen IX + 2 CO2 + 2 L-Methionine + 2 5'-Deoxyadenosine (R06895, EC 1.3.98.3). Catalysed by oxygen-independent coproporphyrinogen III oxidase: R615_12100.
(9) Protoporphyrinogen IX => Protoporphyrin. Protoporphyrinogen IX + 3 Acceptor <=> Protoporphyrin + 3 Reduced acceptor (R12605, EC 1.3.99.-). Catalysed by protoporphyrinogen IX oxidase: R615_01440.
(10) Protoporphyrin => Heme. Protoporphyrin + Fe2+ <=> Heme + 2 H+ (R00310, EC 4.98.1.1). Catalysed by protoporphyrin/coproporphyrin ferrochelatase: R615_12980.

Reaction sequence 2
(1) GTP => 2,5-Diamino-6-(5-phospho-D-ribosylamino)pyrimidin-4(3H)-one. GTP + 4 H2O <=> Formate + 2,5-Diamino-6-(5-phospho-D-ribosylamino)pyrimidin-4(3H)-one + 2 Orthophosphate (R00425, EC 3.5.4.25). Catalysed by GTP cyclohydrolase II: R615_15120; 3,4-dihydroxy 2-butanone 4-phosphate synthase / GTP cyclohydrolase II: R615_14785.
(2) 2,5-Diamino-6-(5-phospho-D-ribosylamino)pyrimidin-4(3H)-one => 5-Amino-6-(5'-phosphoribosylamino)uracil. 2,5-Diamino-6-(5-phospho-D-ribosylamino)pyrimidin-4(3H)-one + H2O <=> 5-Amino-6-(5'-phosphoribosylamino)uracil + Ammonia (R03459, EC 3.5.4.26). Catalysed by diaminohydroxyphosphoribosylaminopyrimidine deaminase / 5-amino-6-(5-phosphoribosylamino)uracil reductase: ribD (R615_14775).
(3) 5-Amino-6-(5'-phosphoribosylamino)uracil => 5-Amino-6-(5'-phospho-D-ribitylamino)uracil. 5-Amino-6-(5'-phospho-D-ribitylamino)uracil + NADP+ <=> 5-Amino-6-(5'-phosphoribosylamino)uracil + NADPH + H+ (R03458, EC 1.1.1.193). Catalysed by diaminohydroxyphosphoribosylaminopyrimidine deaminase / 5-amino-6-(5-phosphoribosylamino)uracil reductase: ribD.
(4) 5-Amino-6-(5'-phospho-D-ribitylamino)uracil => 5-Amino-6-(1-D-ribitylamino)uracil. 5-Amino-6-(5'-phospho-D-ribitylamino)uracil + H2O <=> 5-Amino-6-(1-D-ribitylamino)uracil + Orthophosphate (R07280, EC 3.1.3.104). Catalysed by FMN hydrolase / 5-amino-6-(5-phospho-D-ribitylamino)uracil phosphatase: R615_01175.
(5) New starting compound: D-Ribulose 5-phosphate => L-3,4-Dihydroxybutan-2-one 4-phosphate. D-Ribulose 5-phosphate <=> L-3,4-Dihydroxybutan-2-one 4-phosphate + Formate (R07281, EC 4.1.99.12). Catalysed by 3,4-dihydroxy 2-butanone 4-phosphate synthase / GTP cyclohydrolase II: R615_14785.
(6) 5-Amino-6-(1-D-ribitylamino)uracil + L-3,4-Dihydroxybutan-2-one 4-phosphate => 6,7-Dimethyl-8-(D-ribityl)lumazine. 5-Amino-6-(1-D-ribitylamino)uracil + L-3,4-Dihydroxybutan-2-one 4-phosphate <=> 6,7-Dimethyl-8-(D-ribityl)lumazine + 2 H2O + Orthophosphate (R04457, EC 2.5.1.78). Catalysed by 6,7-dimethyl-8-ribityllumazine synthase: R615_13685, ribH (R615_14790).
(7) 6,7-Dimethyl-8-(D-ribityl)lumazine => Riboflavin. 2 6,7-Dimethyl-8-(D-ribityl)lumazine <=> Riboflavin + 5-Amino-6-(1-D-ribitylamino)uracil (R00066, EC 2.5.1.9). Catalysed by riboflavin synthase: R615_11375, R615_14780.
(8) Riboflavin => FMN. ATP + Riboflavin <=> ADP + FMN (R00549, EC 2.7.1.26). Catalysed by riboflavin kinase / FMN adenylyltransferase: R615_03285.
(9) FMN => FAD. ATP + FMN <=> Diphosphate + FAD (R00161, EC 2.7.7.2). Catalysed by riboflavin kinase / FMN adenylyltransferase: R615_03285.

Reaction sequence 3
(1) L-Glutamyl-tRNA(Glu) => (S)-4-Amino-5-oxopentanoate. Reaction R04109 (R615_13240), as in step 2 of reaction sequence 1.
(2) (S)-4-Amino-5-oxopentanoate => 5-Aminolevulinate. Reaction R02272 (R615_01435), as in step 3 of reaction sequence 1.
(3) 5-Aminolevulinate => Porphobilinogen. Reaction R00036 (R615_16650), as in step 4 of reaction sequence 1.
(4) Porphobilinogen => Hydroxymethylbilane. Reaction R00084 (R615_17205), as in step 5 of reaction sequence 1.
(5) Hydroxymethylbilane => Uroporphyrinogen III. Reaction R03165 (R615_17200), as in step 6 of reaction sequence 1.
(6) Uroporphyrinogen III => Precorrin 2. 2 S-Adenosyl-L-methionine + Uroporphyrinogen III <=> 2 S-Adenosyl-L-homocysteine + Precorrin 2 (R03194, EC 2.1.1.107). Catalysed by uroporphyrin-III C-methyltransferase / precorrin-2 dehydrogenase / sirohydrochlorin ferrochelatase: R615_08685; uroporphyrin-III C-methyltransferase: R615_10260; uroporphyrin-III C-methyltransferase: R615_17195.
(7) Precorrin 2 => Sirohydrochlorin. Precorrin 2 + NAD+ <=> Sirohydrochlorin + NADH + H+ (R03947, EC 1.3.1.76). Catalysed by uroporphyrin-III C-methyltransferase / precorrin-2 dehydrogenase / sirohydrochlorin ferrochelatase: R615_08685.
(8) Sirohydrochlorin => Siroheme. Siroheme + 2 H+ <=> Fe2+ + Sirohydrochlorin (R02864, EC 4.99.1.4). Catalysed by uroporphyrin-III C-methyltransferase / precorrin-2 dehydrogenase / sirohydrochlorin ferrochelatase: R615_08685.

Reaction sequence 4 (genes listed for only part of it)
(1) GTP => Formamidopyrimidine nucleoside triphosphate. GTP + H2O <=> Formamidopyrimidine nucleoside triphosphate (R00428, EC 3.5.4.16). Catalysed by GTP cyclohydrolase IA: R615_07575.
(2) Formamidopyrimidine nucleoside triphosphate => 2,5-Diaminopyrimidine nucleoside triphosphate. Formamidopyrimidine nucleoside triphosphate + H2O <=> 2,5-Diaminopyrimidine nucleoside triphosphate + Formate (R05046, EC 3.5.4.16). Catalysed by GTP cyclohydrolase IA: R615_07575.
(3) 2,5-Diaminopyrimidine nucleoside triphosphate <=> 2,5-Diamino-6-(5'-triphosphoryl-3',4'-trihydroxy-2'-oxopentyl)-amino-4-oxopyrimidine (R05048, EC 3.5.4.16). Catalysed by GTP cyclohydrolase IA: R615_07575.
(4) 2,5-Diamino-6-(5'-triphosphoryl-3',4'-trihydroxy-2'-oxopentyl)-amino-4-oxopyrimidine => 7,8-Dihydroneopterin 3'-triphosphate. 7,8-Dihydroneopterin 3'-triphosphate + H2O <=> 2,5-Diamino-6-(5'-triphosphoryl-3',4'-trihydroxy-2'-oxopentyl)-amino-4-oxopyrimidine (R04639, EC 3.5.4.16). Catalysed by GTP cyclohydrolase IA: R615_07575.
(5) 7,8-Dihydroneopterin 3'-triphosphate => Dihydroneopterin phosphate. Reaction R04638. No gene is listed for this step.
(6) Dihydroneopterin phosphate => 7,8-Dihydroneopterin. Reaction R04621. No gene is listed for this step.
- Alternative to steps 5-6: 7,8-Dihydroneopterin 3'-triphosphate => 7,8-Dihydroneopterin. 7,8-Dihydroneopterin 3'-triphosphate + 3 H2O <=> 7,8-Dihydroneopterin + 3 Orthophosphate (R04620, EC 3.1.3.1). Catalysed by alkaline phosphatase: R615_14270; alkaline phosphatase D: R615_06700, R615_12970, R615_14885.
(7) 7,8-Dihydroneopterin => 6-(Hydroxymethyl)-7,8-dihydropterin. 7,8-Dihydroneopterin <=> Glycolaldehyde + 6-(Hydroxymethyl)-7,8-dihydropterin (R03504, EC 4.1.2.25). Catalysed by 7,8-dihydroneopterin aldolase/epimerase/oxygenase: folB (R615_14490).
(8) 6-(Hydroxymethyl)-7,8-dihydropterin => 6-Hydroxymethyl-7,8-dihydropterin diphosphate. ATP + 6-(Hydroxymethyl)-7,8-dihydropterin <=> AMP + 6-Hydroxymethyl-7,8-dihydropterin diphosphate (R03503, EC 2.7.6.3). Catalysed by 2-amino-4-hydroxy-6-hydroxymethyldihydropteridine diphosphokinase: R615_02615, R615_12310, R615_14485.
(9) From the product of step 7: 6-(Hydroxymethyl)-7,8-dihydropterin => Dihydropteroate. 6-(Hydroxymethyl)-7,8-dihydropterin + 4-Aminobenzoate <=> Dihydropteroate + H2O (R03066, EC 2.5.1.15). Catalysed by dihydropteroate synthase: folP (R615_04015).
(10) From the product of step 8: 6-Hydroxymethyl-7,8-dihydropterin diphosphate => Dihydropteroate. 6-Hydroxymethyl-7,8-dihydropterin diphosphate + 4-Aminobenzoate <=> Diphosphate + Dihydropteroate (R03067, EC 2.5.1.15). Catalysed by dihydropteroate synthase: folP.
(11) Dihydropteroate => Dihydrofolate. ATP + Dihydropteroate + L-Glutamate <=> ADP + Orthophosphate + Dihydrofolate (R02237, EC 6.3.2.12, 6.3.2.17). Catalysed by dihydrofolate synthase / folylpolyglutamate synthase: R615_09825.
(12) Dihydrofolate <=> Tetrahydrofolate. Tetrahydrofolate + NAD+ <=> Dihydrofolate + NADH + H+ (R00936, EC 1.5.1.3). Catalysed by dihydrofolate reductase: R615_16820. Alternatively: Tetrahydrofolate + NADP+ <=> Dihydrofolate + NADPH + H+ (R00939, EC 1.5.1.3). Catalysed by dihydrofolate reductase: R615_16820.

Reaction sequence 5
(1) D-Erythrose 4-phosphate <=> 4-Phospho-D-erythronate. D-Erythrose 4-phosphate + NAD+ + H2O <=> 4-Phospho-D-erythronate + NADH + H+ (R01825, EC 1.2.1.72). Catalysed by D-erythrose 4-phosphate dehydrogenase: gapA (R615_15405).
(2) 4-Phospho-D-erythronate <=> 2-Oxo-3-hydroxy-4-phosphobutanoate. 4-Phospho-D-erythronate + NAD+ <=> 2-Oxo-3-hydroxy-4-phosphobutanoate + NADH + H+ (R04210, EC 1.1.1.290). Catalysed by erythronate-4-phosphate dehydrogenase: R615_07980.
(3) 2-Oxo-3-hydroxy-4-phosphobutanoate <=> O-Phospho-4-hydroxy-L-threonine. O-Phospho-4-hydroxy-L-threonine + 2-Oxoglutarate <=> 2-Oxo-3-hydroxy-4-phosphobutanoate + L-Glutamate (R05085, EC 2.6.1.52). Catalysed by phosphoserine aminotransferase: R615_06230.
(4) O-Phospho-4-hydroxy-L-threonine => 2-Amino-3-oxo-4-phosphonooxybutyrate. O-Phospho-4-hydroxy-L-threonine + NAD+ <=> 2-Amino-3-oxo-4-phosphonooxybutyrate + NADH + H+ (R05681, EC 1.1.1.262). Catalysed by 4-hydroxythreonine-4-phosphate dehydrogenase: pdxA (R615_14410).
(5) 2-Amino-3-oxo-4-phosphonooxybutyrate => 3-Amino-2-oxopropyl phosphate. 2-Amino-3-oxo-4-phosphonooxybutyrate <=> 3-Amino-2-oxopropyl phosphate + CO2 (R07406, EC 1.1.1.262). Catalysed by 4-hydroxythreonine-4-phosphate dehydrogenase: pdxA.
(6) 3-Amino-2-oxopropyl phosphate => Pyridoxine phosphate. 3-Amino-2-oxopropyl phosphate + 1-Deoxy-D-xylulose 5-phosphate <=> Pyridoxine phosphate + Orthophosphate + 2 H2O (R05838, EC 2.6.99.2). Catalysed by pyridoxine 5-phosphate synthase: R615_12755.
(7) Pyridoxine phosphate => Pyridoxal phosphate. Pyridoxine phosphate + Oxygen <=> Hydrogen peroxide + Pyridoxal phosphate (R00278, EC 1.4.3.5). Catalysed by pyridoxamine 5'-phosphate oxidase: R615_11085.

Reaction sequence 6
(1) UMP <=> UDP. ATP + UMP <=> ADP + UDP (R00158, EC 2.7.4.22). Catalysed by uridylate kinase: R615_05470.
(2) UDP <=> UTP. ATP + UDP <=> ADP + UTP (R00156, EC 2.7.4.6). Catalysed by nucleoside-diphosphate kinase: R615_12645.
(3) UTP => CTP. ATP + UTP + Ammonia <=> ADP + Orthophosphate + CTP (R00571, EC 6.3.4.2). Catalysed by CTP synthase: pyrG (R615_02225). Alternatively: ATP + UTP + L-Glutamine + H2O <=> ADP + Orthophosphate + CTP + L-Glutamate (R00573, EC 6.3.4.2). Catalysed by CTP synthase: pyrG.
(4) CTP <=> CDP. ATP + CDP <=> ADP + CTP (R00570, EC 2.7.4.6). Catalysed by nucleoside-diphosphate kinase: R615_12645.

Reaction sequence 7
(1) L-Aspartate => Iminoaspartate. L-Aspartate + Oxygen <=> Iminoaspartate + Hydrogen peroxide (R00481, EC 1.4.3.16). Catalysed by L-aspartate oxidase: R615_12810.
(2) Iminoaspartate => Quinolinate. Quinolinate + 2 H2O + Orthophosphate <=> Iminoaspartate + Glycerone phosphate (R04292, EC 2.5.1.72). Catalysed by quinolinate synthase: R615_07000.
(3) Quinolinate => Nicotinate D-ribonucleotide. Nicotinate D-ribonucleotide + Diphosphate + CO2 <=> Quinolinate + 5-Phospho-alpha-D-ribose 1-diphosphate (R03348, EC 2.4.2.19). Catalysed by nicotinate-nucleotide pyrophosphorylase (carboxylating): R615_13940.
(4) Nicotinate D-ribonucleotide => Deamino-NAD+. ATP + Nicotinate D-ribonucleotide <=> Diphosphate + Deamino-NAD+ (R03005, EC 2.7.7.18). Catalysed by nicotinate-nucleotide adenylyltransferase: R615_03135.
(5) Deamino-NAD+ => NAD+. ATP + Deamino-NAD+ + L-Glutamine + H2O <=> AMP + Diphosphate + NAD+ + L-Glutamate (R00257, EC 6.3.5.1). Catalysed by NAD+ synthase (glutamine-hydrolysing): R615_03360.

Reaction sequence 8
(1) L-Valine <=> 3-Methyl-2-oxobutanoic acid. L-Valine + 2-Oxoglutarate <=> 3-Methyl-2-oxobutanoic acid + L-Glutamate (R01214, EC 2.6.1.42). Catalysed by branched-chain amino acid aminotransferase: R615_01380.
(2) 3-Methyl-2-oxobutanoic acid => 2-Dehydropantoate. 5,10-Methylenetetrahydrofolate + 3-Methyl-2-oxobutanoic acid + H2O <=> Tetrahydrofolate + 2-Dehydropantoate (R01226, EC 2.1.2.11). Catalysed by 3-methyl-2-oxobutanoate hydroxymethyltransferase: R615_02610.
(3) 2-Dehydropantoate => (R)-Pantoate. (R)-Pantoate + NADP+ <=> 2-Dehydropantoate + NADPH + H+ (R02472, EC 1.1.1.169). Catalysed by 2-dehydropantoate 2-reductase: R615_03550, R615_14575.
(4) New starting compound: L-Aspartate => beta-Alanine. L-Aspartate <=> beta-Alanine + CO2 (R00489, EC 4.1.1.11). Catalysed by aspartate 1-decarboxylase: R615_02600.
(5) (R)-Pantoate + beta-Alanine => Pantothenate. ATP + (R)-Pantoate + beta-Alanine <=> AMP + Diphosphate + Pantothenate (R02473, EC 6.3.2.1). Catalysed by pantoate--beta-alanine ligase: panC (R615_02605).

Reaction sequence 9
(1) Pantothenate => D-4'-Phosphopantothenate. ATP + Pantothenate <=> ADP + D-4'-Phosphopantothenate (R03018, EC 2.7.1.33). Catalysed by type III pantothenate kinase: R615_16290.
(2) D-4'-Phosphopantothenate => (R)-4'-Phosphopantothenoyl-L-cysteine. CTP + D-4'-Phosphopantothenate + L-Cysteine <=> CMP + Diphosphate + (R)-4'-Phosphopantothenoyl-L-cysteine (R04231, EC 6.3.2.5). Catalysed by phosphopantothenoylcysteine decarboxylase / phosphopantothenate---cysteine ligase: R615_00940.
(3) (R)-4'-Phosphopantothenoyl-L-cysteine => Pantetheine 4'-phosphate. (R)-4'-Phosphopantothenoyl-L-cysteine <=> Pantetheine 4'-phosphate + CO2 (R03269, EC 4.1.1.36). Catalysed by phosphopantothenoylcysteine decarboxylase / phosphopantothenate---cysteine ligase: R615_00940.
(4) Pantetheine 4'-phosphate => Dephospho-CoA. ATP + Pantetheine 4'-phosphate <=> Diphosphate + Dephospho-CoA (R03035, EC 2.7.7.3). Catalysed by pantetheine-phosphate adenylyltransferase: R615_00985.
(5) Dephospho-CoA => CoA. ATP + Dephospho-CoA <=> ADP + CoA (R00130, EC 2.7.1.24). Catalysed by dephospho-CoA kinase: R615_13975.

Reaction sequence 10
(1) Pimeloyl-[acyl-carrier protein] => 8-Amino-7-oxononanoate. Pimeloyl-[acyl-carrier protein] + L-Alanine <=> 8-Amino-7-oxononanoate + Acyl-carrier protein + CO2 (R10124, EC 2.3.1.47). Catalysed by 8-amino-7-oxononanoate synthase: R615_13490.
(2) New starting compound: Pimeloyl-CoA => 8-Amino-7-oxononanoate. Pimeloyl-CoA + L-Alanine <=> 8-Amino-7-oxononanoate + CoA + CO2 (R03210, EC 2.3.1.47). Catalysed by 8-amino-7-oxononanoate synthase: R615_13490.
(3) 8-Amino-7-oxononanoate => 7,8-Diaminononanoate. S-Adenosyl-L-methionine + 8-Amino-7-oxononanoate <=> S-Adenosyl-4-methylthio-2-oxobutanoate + 7,8-Diaminononanoate (R03231, EC 2.6.1.62). Catalysed by adenosylmethionine---8-amino-7-oxononanoate aminotransferase: R615_13485.
(4) 7,8-Diaminononanoate => Dethiobiotin. ATP + 7,8-Diaminononanoate + CO2 <=> ADP + Orthophosphate + Dethiobiotin (R03182, EC 6.3.3.3). Catalysed by dethiobiotin synthetase: R615_13500.
(5) Dethiobiotin => Biotin. Dethiobiotin + Sulfur donor + 2 S-Adenosyl-L-methionine + 2 e- + 2 H+ <=> Biotin + 2 L-Methionine + 2 5'-Deoxyadenosine (R01078, EC 2.8.1.6). Catalysed by biotin synthase: R615_14210.

Reaction sequence 11
(1) GTP => (8S)-3',8-Cyclo-7,8-dihydroguanosine 5'-triphosphate. GTP + S-Adenosyl-L-methionine + Reduced acceptor <=> (8S)-3',8-Cyclo-7,8-dihydroguanosine 5'-triphosphate + 5'-Deoxyadenosine + L-Methionine + Acceptor (R09394, EC 4.1.99.22). Catalysed by GTP 3',8-cyclase: R615_16455.
(2) (8S)-3',8-Cyclo-7,8-dihydroguanosine 5'-triphosphate => Precursor Z. (8S)-3',8-Cyclo-7,8-dihydroguanosine 5'-triphosphate + H2O <=> Precursor Z + Diphosphate (R11372, EC 4.6.1.17). Catalysed by cyclic pyranopterin monophosphate synthase: moaC (R615_16470).
(3) Precursor Z => Molybdopterin. Precursor Z + 2 Thiocarboxy-[sulfur-carrier protein] <=> Molybdopterin + 2 Sulfur-carrier protein (R09395, EC 2.8.1.12). Catalysed by molybdopterin synthase catalytic subunit: moaE (R615_16480).
(4) Molybdopterin => Adenylated molybdopterin. ATP + Molybdopterin <=> Diphosphate + Adenylated molybdopterin (R09726, EC 2.7.7.75). Catalysed by molybdopterin adenylyltransferase: R615_16465.
(5) Adenylated molybdopterin => Molybdoenzyme molybdenum cofactor. Adenylated molybdopterin + Molybdate <=> Molybdoenzyme molybdenum cofactor + AMP + H2O (R09735, EC 2.10.1.1). Catalysed by molybdopterin molybdotransferase: R615_14720.

Reaction sequence 12
(1) IMP => N6-(1,2-Dicarboxyethyl)-AMP. GTP + IMP + L-Aspartate <=> GDP + Orthophosphate + N6-(1,2-Dicarboxyethyl)-AMP (R01135, EC 6.3.4.4). Catalysed by adenylosuccinate synthase: R615_02525.
(2) N6-(1,2-Dicarboxyethyl)-AMP => AMP. N6-(1,2-Dicarboxyethyl)-AMP <=> Fumarate + AMP (R01083, EC 4.3.2.2). Catalysed by adenylosuccinate lyase: R615_08140.
(3) AMP => ADP. ATP + AMP <=> 2 ADP (R00127, EC 2.7.4.3). Catalysed by adenylate kinase: R615_12715.
(4) ADP => ATP. ATP + NDP <=> ADP + Nucleoside triphosphate (R00331, EC 2.7.4.6). Catalysed by nucleoside-diphosphate kinase: R615_12645.

Reaction sequence 13
(1) Octanoyl-[acp] => [Lipoyl-carrier protein E2]-N6-octanoyl-L-lysine. Octanoyl-[acp] + Lipoyl-carrier protein E2 <=> [Lipoyl-carrier protein E2]-N6-octanoyl-L-lysine + Acyl-carrier protein (R12427, EC 2.3.1.181). Catalysed by lipoyl(octanoyl) transferase: R615_03210.
(2) [Lipoyl-carrier protein E2]-N6-octanoyl-L-lysine => Enzyme N6-(dihydrolipoyl)lysine. [Lipoyl-carrier protein E2]-N6-octanoyl-L-lysine + [Fe-S] cluster scaffold protein carrying a [4Fe-4S]2+ cluster + 2 S-Adenosyl-L-methionine + 2 Reduced [2Fe-2S] ferredoxin + 8 H+ <=> Enzyme N6-(dihydrolipoyl)lysine + [Fe-S] cluster scaffold protein + 2 Hydrogen sulfide + 4 Fe2+ + 2 L-Methionine + 2 5'-Deoxyadenosine + 2 Oxidized [2Fe-2S] ferredoxin (R12423, EC 2.8.1.8). Catalysed by lipoyl synthase: R615_03215.
(3) From the substrate of step 1: Octanoyl-[acp] => [Glycine cleavage system H]-N6-octanoyl-L-lysine. Octanoyl-[acp] + Glycine cleavage system H <=> [Glycine cleavage system H]-N6-octanoyl-L-lysine + Acyl-carrier protein (R12428, EC 2.3.1.181). Catalysed by lipoyl(octanoyl) transferase: R615_03210.

The pathway described above: Biosynthesis of cofactors - Thalassolituus oleivorans R6-15
KEGG pathway tor01240
Class: Pathway map
